One subsystem of AGORA2 Helicobacter pylori GAMchJs117Ai, a genome-scale metabolic model of Helicobacter pylori GAMchJs117Ai, version 2.01: 36 reactions and 26 genes.
Reactions are grouped by the subsystem they have in other AGORA2 strains.

1. R07384
   CMP + 2 proton + Plasmenylethanolamine ⇌ 1-Alkenyl-2-acylglycerol + CDP-ethanolamine(1-)  (cytoplasm)
   Genes: WP_001970862.1 or HMPREF1433_RS04765

2. Ethanolamine ammonia-lyase, EC 4.3.1.7
   Ethanolamine → Acetaldehyde + Ammonium  (cytoplasm)
   Genes: WP_001974601.1 or HMPREF1433_RS01510

3. glucosamine-1-phosphate N-acetyltransferase, EC 2.3.1.157
   Acetyl-CoA + D-Glucosamine 1-phosphate → N-Acetyl-D-glucosamine 1-phosphate + Coenzyme A + proton  (cytoplasm)
   Genes: 1159061.3.199_5_4.peg

4. glutamine synthetase (uaaAgld), EC 6.3.1.2
   ATP + Ammonium + Undecaprenyl-diphospho-N-acetylmuramoyl-(N-acetylglucosamine)-L-alanyl-D-glutamyl-L-lysyl-D-alanyl-D-alanine → ADP + proton + hydrogenphosphate + Undecaprenyl-diphospho-N-acetylmuramoyl-(N-acetylglucosamine)-L-alanyl-D-glutaminyl-L-lysyl-D-alanyl-D-alanine  (cytoplasm)
   Genes: HMPREF1433_RS04850

5. Hexadecanoyl(palmitoyl)-glycerol-3-phosphate O-acyltransferase
   Glycerol 3-phosphate + fa6coa,Iso-C16:0 CoA Isohexadecanoyl-CoA ⇌ 1-hexadecanoyl-sn-glycerol 3-phosphate + Coenzyme A  (cytoplasm)
   Genes: WP_025448777.1 or (HMPREF1433_RS06330 and HMPREF1433_RS01800)

6. phosphoglucosamine mutase, EC 5.4.2.10
   D-Glucosamine 1-phosphate ⇌ D-Glucosamine 6-phosphate  (cytoplasm)
   Genes: 1159061.3.1030_3.peg or 1159061.3.1543_3.peg

7. Stearoyl-glycerol-3-phosphate O-acyltransferase
   Glycerol 3-phosphate + Stearoyl-CoA (n-C18:0CoA) → 1-octadecanoyl-sn-glycerol 3-phosphate + Coenzyme A  (cytoplasm)
   Genes: WP_025448777.1 or (HMPREF1433_RS01800 and HMPREF1433_RS06330)

8. Tetradecanoyl-CoA(myristoyl)-glycerol-3-phosphate O-acyltransferase
   Glycerol 3-phosphate + Tetradecanoyl-CoA (n-C14:0CoA) ⇌ 1-tetradecanoyl-sn-glycerol 3-phosphate + Coenzyme A  (cytoplasm)
   Genes: WP_025448777.1 or (HMPREF1433_RS06330 and HMPREF1433_RS01800)

9. DTDP-4-Dehydrorhamnose 3, 5-Epimerase, EC 5.1.3.13
   dTDP-4-dehydro-6-deoxy-alpha-D-glucose(2-) → dTDP-4-dehydro-6-deoxy-L-mannose(2-)  (cytoplasm)

10. myristoyl-lipoteichoic acid synthesis (n=24), linked, N-acetylglucosamine substituted, EC 2.7.8.-
   Myristoyllipoteichoic acid (n=24), linked, unsubstituted + 24 UDP-N-acetyl-alpha-D-glucosamine(2-) ⇌ 24 proton + Myristoyllipoteichoic acid (n=24), linked, N-acetyl-D-glucosamine + 24 UDP  (cytoplasm)
   Genes: HMPREF1433_RS02990

11. palmitoyl-lipoteichoic acid synthesis (n=24), linked, N-acetylglucosamine substituted, EC 2.7.8.-
   Palmitoyllipoteichoic acid (n=24), linked, unsubstituted + 24 UDP-N-acetyl-alpha-D-glucosamine(2-) ⇌ 24 proton + Palmitoyllipoteichoic acid (n=24), linked, N-acetyl-D-glucosamine + 24 UDP  (cytoplasm)
   Genes: HMPREF1433_RS02990

12. stearoyl-lipoteichoic acid synthesis (n=24), linked, N-acetylglucosamine substituted, EC 2.7.8.-
   Stearoyllipoteichoic acid (n=24), linked, unsubstituted + 24 UDP-N-acetyl-alpha-D-glucosamine(2-) ⇌ 24 proton + Stearoyllipoteichoic acid (n=24), linked, N-acetyl-D-glucosamine + 24 UDP  (cytoplasm)
   Genes: HMPREF1433_RS02990

13. anteisopentadecanoyl-lipoteichoic acid synthesis (n=24), linked, N-acetylglucosamine substituted, EC 2.7.8.-
   Anteisopentadecanoyllipoteichoic acid (n=24), linked, unsubstituted + 24 UDP-N-acetyl-alpha-D-glucosamine(2-) ⇌ Anteisopentadecanoyllipoteichoic acid (n=24), linked, N-acetyl-D-glucosamine + 24 proton + 24 UDP  (cytoplasm)
   Genes: HMPREF1433_RS02990

14. anteisoheptadecanoyl-lipoteichoic acid synthesis (n=24), linked, N-acetylglucosamine substituted, EC 2.7.8.-
   Anteisoheptadecanoyllipoteichoic acid (n=24), linked, unsubstituted + 24 UDP-N-acetyl-alpha-D-glucosamine(2-) ⇌ Anteisoheptadecanoyllipoteichoic acid (n=24), linked, N-acetyl-D-glucosamine + 24 proton + 24 UDP  (cytoplasm)
   Genes: HMPREF1433_RS02990

15. isotetradecanoyl-lipoteichoic acid synthesis (n=24), linked, N-acetylglucosamine substituted, EC 2.7.8.-
   Isotetradecanoyllipoteichoic acid (n=24), linked, unsubstituted + 24 UDP-N-acetyl-alpha-D-glucosamine(2-) ⇌ 24 proton + Isotetradecanoyllipoteichoic acid (n=24), linked, N-acetyl-D-glucosamine + 24 UDP  (cytoplasm)
   Genes: HMPREF1433_RS02990

16. isopentadecanoyl-lipoteichoic acid synthesis (n=24), linked, N-acetylglucosamine substituted, EC 2.7.8.-
   Isopentadecanoyllipoteichoic acid (n=24), linked, unsubstituted + 24 UDP-N-acetyl-alpha-D-glucosamine(2-) ⇌ 24 proton + Isopentadecanoyllipoteichoic acid (n=24), linked, N-acetyl-D-glucosamine + 24 UDP  (cytoplasm)
   Genes: HMPREF1433_RS02990

17. isohexadecanoyl-lipoteichoic acid synthesis (n=24), linked, N-acetylglucosamine substituted, EC 2.7.8.-
   Isohexadecanoyllipoteichoic acid (n=24), linked, unsubstituted + 24 UDP-N-acetyl-alpha-D-glucosamine(2-) ⇌ 24 proton + Isohexadecanoyllipoteichoic acid (n=24), linked, N-acetyl-D-glucosamine + 24 UDP  (cytoplasm)
   Genes: HMPREF1433_RS02990

18. isoheptadecanoyl-lipoteichoic acid synthesis (n=24), linked, N-acetylglucosamine substituted, EC 2.7.8.-
   Isoheptadecanoyllipoteichoic acid (n=24), linked, unsubstituted + 24 UDP-N-acetyl-alpha-D-glucosamine(2-) ⇌ 24 proton + Isoheptadecanoyllipoteichoic acid (n=24), linked, N-acetyl-D-glucosamine + 24 UDP  (cytoplasm)
   Genes: HMPREF1433_RS02990

19. UDP-N-acetylenolpyruvoylglucosamine reductase, EC 1.1.1.158
   proton + Nicotinamide adenine dinucleotide phosphate - reduced + UDP-N-acetyl-3-O-(1-carboxyvinyl)-D-glucosamine → Nicotinamide adenine dinucleotide phosphate + UDP-N-acetylmuramate  (cytoplasm)
   Genes: HMPREF1433_RS07415 or WP_001976188.1

20. UDP-N-acetylmuramoyl-L-alanine synthetase, EC 6.3.2.8
   L-alanine + ATP + UDP-N-acetylmuramate → ADP + proton + hydrogenphosphate + UDP-N-acetylmuramoyl-L-alanine  (cytoplasm)
   Genes: HMPREF1433_RS00060 or WP_001942314.1

21. UDP-N-acetylmuramoyl-L-alanyl-D-glutamate synthetase, EC 6.3.2.9
   ATP + D-Glutamate + UDP-N-acetylmuramoyl-L-alanine → ADP + proton + hydrogenphosphate + UDP-N-acetylmuramoyl-L-alanyl-D-glutamate  (cytoplasm)
   Genes: HMPREF1433_RS04770 or WP_001975430.1

22. UDP-N-acetylmuramoyl-L-alanyl-D-glutamate:L-lysine ligase
   ATP + L-lysine + UDP-N-acetylmuramoyl-L-alanyl-D-glutamate ⇌ ADP + proton + hydrogenphosphate + UDP-N-acetylmuramoyl-L-alanyl-alpha-D-glutamyl-L-lysine  (cytoplasm)
   Genes: HMPREF1433_RS04065 or WP_001975259.1

23. UDP-N-acetylmuramoyl-L-alanyl-D-glutamyl-meso-2,6-diaminopimelate synthetase, EC 6.3.2.13
   meso-2,6-Diaminoheptanedioate + ATP + UDP-N-acetylmuramoyl-L-alanyl-D-glutamate → ADP + proton + hydrogenphosphate + UDP-N-acetylmuramoyl-L-alanyl-D-gamma-glutamyl-meso-2,6-diaminopimelate  (cytoplasm)
   Genes: HMPREF1433_RS06255

24. UDP-N-acetylmuramoyl-L-alanyl-D-glutamyl-meso-2,6-diaminopimeloyl-D-alanyl-D-alanine synthetase, EC 6.3.2.15
   D-Alanyl-D-alanine + ATP + UDP-N-acetylmuramoyl-L-alanyl-D-gamma-glutamyl-meso-2,6-diaminopimelate → ADP + proton + hydrogenphosphate + UDP-N-acetylmuramoyl-L-alanyl-D-glutamyl-meso-2,6-diaminopimeloyl-D-alanyl-D-alanine  (cytoplasm)

25. phospho-N-acetylmuramoyl-pentapeptide-transferase (meso-2,6-diaminopimelate), EC 2.7.8.13
   Undecaprenyl phosphate + UDP-N-acetylmuramoyl-L-alanyl-D-glutamyl-meso-2,6-diaminopimeloyl-D-alanyl-D-alanine → Undecaprenyl-diphospho-N-acetylmuramoyl-L-alanyl-D-glutamyl-meso-2,6-diaminopimeloyl-D-alanyl-D-alanine + UMP  (cytoplasm)
   Genes: HMPREF1433_RS04765 or WP_001970862.1

26. UDP-N-acetylglucosamine-N-acetylmuramyl-(pentapeptide)pyrophosphoryl-undecaprenol N-acetylglucosamine transferase, EC 2.4.1.227
   UDP-N-acetyl-alpha-D-glucosamine(2-) + Undecaprenyl-diphospho-N-acetylmuramoyl-L-alanyl-D-glutamyl-meso-2,6-diaminopimeloyl-D-alanyl-D-alanine → proton + Undecaprenyl-diphospho-N-acetylmuramoyl-(N-acetylglucosamine)-L-ala-D-glu-meso-2,6-diaminopimeloyl-D-ala-D-ala + UDP  (cytoplasm)
   Genes: WP_001975118.1 or HMPREF1433_RS03490

27. glutamine synthetase (uaagmda), EC 6.3.1.2
   ATP + Ammonium + Undecaprenyl-diphospho-N-acetylmuramoyl-(N-acetylglucosamine)-L-ala-D-glu-meso-2,6-diaminopimeloyl-D-ala-D-ala → ADP + proton + hydrogenphosphate + Undecaprenyl-diphospho-N-acetylmuramoyl-(N-acetylglucosamine)-L-alanyl-D-glutaminyl-meso-2,6-diaminopimeloyl-D-alanyl-D-alanine  (cytoplasm)
   Genes: HMPREF1433_RS04850

28. Peptidoglycan subunit synthesis
   Peptidoglycan polymer (n-1 subunits) + proton + Undecaprenyl-diphospho-N-acetylmuramoyl-(N-acetylglucosamine)-L-ala-D-glu-meso-2,6-diaminopimeloyl-D-ala-D-ala → Peptidoglycan polymer (n subunits) + Carbon dioxide + Undecaprenyl diphosphate  (cytoplasm)
   Genes: HMPREF1433_RS05120

29. undecaprenyl-diphosphatase, EC 3.6.1.27
   Water + Undecaprenyl diphosphate → proton + hydrogenphosphate + Undecaprenyl phosphate  (cytoplasm)

30. UDP-N-acetylglucosamine:undecaprenylphosphate N-acetylglucosamine -1-phosphate transferase, EC 2.7.8.33
   UDP-N-acetyl-alpha-D-glucosamine(2-) + Undecaprenyl phosphate → UMP + Undecaprenyl diphospho N-acetyl-glucosamine  (cytoplasm)
   Genes: HMPREF1433_RS02990

31. phospho-N-acetylmuramoyl-pentapeptide-transferase (gamma-glutamate), EC 2.7.8.13
   UDP-N-acetylmuramoyl-L-alanyl-gamma-D-glutamyl-L-lysyl-D-alanyl-D-alanine + Undecaprenyl phosphate → Undecaprenyl-diphospho-N-acetylmuramoyl-L-alanyl-gamma-D-glutamyl-L-lysyl-D-alanyl-D-alanine + UMP  (cytoplasm)
   Genes: WP_001970862.1 or HMPREF1433_RS04765

32. UDP-N-acetylglucosamine-N-acetylmuramyl-(pentapeptide)pyrophosphoryl-undecaprenol N-acetylglucosamine transferase, EC 2.4.1.227
   Undecaprenyl-diphospho-N-acetylmuramoyl-L-alanyl-gamma-D-glutamyl-L-lysyl-D-alanyl-D-alanine + UDP-N-acetyl-alpha-D-glucosamine(2-) → proton + Undecaprenyl-diphospho-N-acetylmuramoyl-(N-acetylglucosamine)-L-alanyl-gamma-D-glutamyl-L-lysyl-D-alanyl-D-alanine + UDP  (cytoplasm)
   Genes: HMPREF1433_RS03490 or WP_001975118.1

33. glutamine synthetase (uaaGgla), EC 6.3.1.2
   ATP + Ammonium + Undecaprenyl-diphospho-N-acetylmuramoyl-(N-acetylglucosamine)-L-alanyl-gamma-D-glutamyl-L-lysyl-D-alanyl-D-alanine → ADP + proton + hydrogenphosphate + Undecaprenyl-diphospho-N-acetylmuramoyl-(N-acetylglucosamine)-L-alanyl-D-isoglutaminyl-L-lysyl-D-alanyl-D-alanine  (cytoplasm)
   Genes: HMPREF1433_RS04850

34. UDP-N-acetylmuramate:NADP+ oxidoreductase
   proton + Nicotinamide adenine dinucleotide - reduced + UDP-N-acetyl-3-O-(1-carboxyvinyl)-D-glucosamine → Nicotinamide adenine dinucleotide + UDP-N-acetylmuramate  (cytoplasm)
   Genes: WP_001976188.1

35. Undecaprenyl diphosphate synthase, EC 2.5.1.31
   Farnesyl diphosphate + 8 Isopentenyl diphosphate → 8 Diphosphate + Undecaprenyl diphosphate  (cytoplasm)
   Genes: HMPREF1433_RS05850

36. URFGTT, EC 2.1.1.-
   2-Octaprenyl-6-methoxy-1,4-benzoquinone + S-Adenosyl-L-methionine → 2-Octaprenyl-3-methyl-6-methoxy-1,4-benzoquinone + S-Adenosyl-L-homocysteine + proton  (cytoplasm)
   Genes: 1159061.3.385_13.peg

Genes: HMPREF1433_RS02990, HMPREF1433_RS04065, WP_001975259.1, WP_001970862.1, HMPREF1433_RS04765, WP_001974601.1, HMPREF1433_RS01510, 1159061.3.199_5_4.peg, HMPREF1433_RS04850, WP_025448777.1, HMPREF1433_RS06330, HMPREF1433_RS01800, HMPREF1433_RS05120, 1159061.3.1030_3.peg, 1159061.3.1543_3.peg, HMPREF1433_RS06255, HMPREF1433_RS03490, WP_001975118.1, HMPREF1433_RS04770, WP_001975430.1, HMPREF1433_RS00060, WP_001942314.1, HMPREF1433_RS07415, WP_001976188.1, HMPREF1433_RS05850, 1159061.3.385_13.peg

Subsystem: Cell wall biosynthesis